AGORA2 Helicobacter pylori NQ4161: Methane metabolism
Organism: Helicobacter pylori NQ4161
3 reactions and 2 genes.
Reactions are grouped by the subsystem they have in other AGORA2 strains.

1. alpha,beta-Dihydroxyethyl-TPP:formaldehyde glycolaldehydetransferase (FALDGAT)
   alpha,beta-Dihydroxyethyl-ThDP + formaldehyde ⇌ glycerone + proton + Thiamine diphosphate  (cytoplasm)
   Genes: WP_001875707.1

2. D-Xylulose-5-phosphate:formaldehyde glycolaldehydetransferase (X5PGAT)
   formaldehyde + D-xylulose 5-phosphate(2-) ⇌ glycerone + Glyceraldehyde 3-phosphate  (cytoplasm)
   Genes: WP_001875707.1

3. 5,10-Methylenetetrahydromethanopterin: NADP+ Oxidoreductase (MTHMOR)
   5,10-Methylenetetrahydromethanopterin + Nicotinamide adenine dinucleotide phosphate ⇌ 5,10-Methenyl-5,6,7,8-tetrahydromethanopterin + Nicotinamide adenine dinucleotide phosphate - reduced  (cytoplasm)
   Genes: WP_001169387.1

Genes: WP_001875707.1, WP_001169387.1